One subsystem of Nostoc-punctiforme (paromita98/RECONSTRUCTION-OF-GENOME-SCALE-METABOLIC-MODEL), a genome-scale metabolic model of Nostoc punctiforme: 3 reactions and 1 gene.

1. N-[(R)-4'-Phosphopantothenoyl]-L-cysteine carboxy-lyase, EC 4.1.1.36
   H+ + (R)-4'-Phosphopantothenoyl-L-cysteine -> CO2 + Phosphopantetheine  (cytosol)
   Genes: NC_010628_1_7488724_7489881
   KEGG R03269; MetaNetX MNXR103098

2. ATP:pantetheine-4'-phosphate adenylyltransferase, EC 2.7.7.3
   ATP + Phosphopantetheine <-> PPi + Dephospho-CoA  (cytosol)
   KEGG R03035; MetaNetX MNXR95892

3. ATP:dephospho-CoA 3'-phosphotransferase, EC 2.7.1.24
   ATP + Dephospho-CoA -> H+ + ADP + CoA  (cytosol)
   KEGG R00130; MetaNetX MNXR97762

Subsystem: coenzyme A biosynthesis II (eukaryotic)